One subsystem of scoGEM_before_transporter_addition (Sco-GEM), a genome-scale metabolic model of Streptomyces coelicolor A3(2): 9 reactions and 7 genes.
The model file names no subsystems; reactions are grouped by the subsystem or pathway that their identifiers have in BiGG, VMH, KEGG or MetaCyc, so a group may be only a fragment of its pathway.

1. 4-Hydroxyphenylpyruvate:oxygen oxidoreductase, EC 1.13.11.27
   3-(4-Hydroxyphenyl)pyruvate + O2 → CO2 + Homogentisate  (cytoplasm)
   Genes: SCO2927
   KEGG R02521

2. Homogentisate:oxygen 1,2-oxidoreductase (decyclizing), EC 1.13.11.5
   Homogentisate + O2 → 4-Maleylacetoacetate + H+  (cytoplasm)
   Genes: SCO1715
   KEGG R02519

3. maleylacetoacetate isomerase, EC 5.2.1.2
   4-Maleylacetoacetate ⇌ 4-Fumarylacetoacetate  (cytoplasm)
   KEGG R03181

4. fumarylacetoacetase, EC 3.7.1.2
   4-Fumarylacetoacetate + H2O → Acetoacetate + Fumarate + H+  (cytoplasm)
   Genes: SCO4580
   KEGG R01364

5. 5-carboxymethyl-2-hydroxymuconate isomerase, EC 5.3.3.10
   5-carboxymethyl-2-hydroxymuconate → (3E,5R)-5-carboxy-2-oxohept-3-enedioate  (cytoplasm)
   Genes: SCO2225
   KEGG R04379

6. 5-oxopent-3-ene-1,2,5-tricarboxylate carboxy-lyase
   (3E,5R)-5-carboxy-2-oxohept-3-enedioate + H+ → (2Z,4Z)-2-hydroxyhepta-2,4-dienedioate + CO2  (cytoplasm)
   Genes: SCO5546
   KEGG R04380

7. 2-oxohept-3-enedioate isomerase
   (2Z,4Z)-2-hydroxyhepta-2,4-dienedioate ⇌ (4Z)-2-oxohept-4-enedioate  (cytoplasm)
   Genes: SCO5546
   KEGG R04134

8. maleylpyruvate cis-trans isomerase;maleylpyruvate isomerase, EC 5.2.1.4
   3-maleylpyruvate ⇌ 3-fumarylpyruvate  (cytoplasm)
   Genes: SCO1959
   KEGG R03868

9. 3-fumarylpyruvate hydrolase, EC 3.7.1.20
   3-fumarylpyruvate + H2O → Fumarate + H+ + Pyruvate  (cytoplasm)
   Genes: SCO5546 or SCO6308
   KEGG R01085

Subsystem: Tyrosine metabolism